# 2-Oxocarboxylic acid metabolism - Aeromonas hydrophila J-1
KEGG pathway ahj01210
Organism: Aeromonas hydrophila J-1 (Prokaryotes > Bacteria > other Gammaproteobacteria > Aeromonas)
The steps and any description are KEGG's general ones. This genome's genes are matched to them by orthology.
Class: Pathway map

## Valine/isoleucine biosynthesis, pyruvate => valine / 2-oxobutanoate => isoleucine (module M00019, complete in this genome)
Step 1: Pyruvate => (S)-2-Acetolactate. (S)-2-Acetolactate + CO2 <=> 2 Pyruvate (R00226, EC 2.2.1.6). Catalysed by acetolactate synthase I/II/III large subunit: V469_00600, V469_17125, V469_18595; acetolactate synthase I/III small subunit: ilvH (V469_18590); acetolactate synthase II small subunit: V469_00605.
Step 2: (S)-2-Acetolactate <=> 3-Hydroxy-3-methyl-2-oxobutanoic acid (R05071, EC 1.1.1.86). Catalysed by ketol-acid reductoisomerase: V469_22450.
Step 3: 3-Hydroxy-3-methyl-2-oxobutanoic acid => (R)-2,3-Dihydroxy-3-methylbutanoate. (R)-2,3-Dihydroxy-3-methylbutanoate + NADP+ <=> 3-Hydroxy-3-methyl-2-oxobutanoic acid + NADPH + H+ (R04440, EC 1.1.1.86). Catalysed by ketol-acid reductoisomerase: V469_22450.
- Alternative to steps 2-3: (S)-2-Acetolactate => (R)-2,3-Dihydroxy-3-methylbutanoate. (R)-2,3-Dihydroxy-3-methylbutanoate + NADP+ <=> (S)-2-Acetolactate + NADPH + H+ (R04439, EC 1.1.1.86). Catalysed by ketol-acid reductoisomerase: V469_22450.
Step 4: (R)-2,3-Dihydroxy-3-methylbutanoate => 3-Methyl-2-oxobutanoic acid. (R)-2,3-Dihydroxy-3-methylbutanoate <=> 3-Methyl-2-oxobutanoic acid + H2O (R04441, EC 4.2.1.9). Catalysed by dihydroxy-acid dehydratase: V469_00615.
Step 5: 3-Methyl-2-oxobutanoic acid <=> L-Valine. L-Valine + 2-Oxoglutarate <=> 3-Methyl-2-oxobutanoic acid + L-Glutamate (R01214, EC 2.6.1.42). Catalysed by branched-chain amino acid aminotransferase: V469_00610.
Step 6: New starting compound: 2-Oxobutanoate => (S)-2-Aceto-2-hydroxybutanoate. Pyruvate + 2-Oxobutanoate <=> (S)-2-Aceto-2-hydroxybutanoate + CO2 (R08648, EC 2.2.1.6). Catalysed by acetolactate synthase I/II/III large subunit: V469_00600, V469_17125, V469_18595; acetolactate synthase I/III small subunit: ilvH; acetolactate synthase II small subunit: V469_00605.
Step 7: (S)-2-Aceto-2-hydroxybutanoate <=> (R)-3-Hydroxy-3-methyl-2-oxopentanoate (R05069, EC 1.1.1.86). Catalysed by ketol-acid reductoisomerase: V469_22450.
Step 8: (R)-3-Hydroxy-3-methyl-2-oxopentanoate => (R)-2,3-Dihydroxy-3-methylpentanoate. (R)-2,3-Dihydroxy-3-methylpentanoate + NADP+ <=> (R)-3-Hydroxy-3-methyl-2-oxopentanoate + NADPH + H+ (R05068, EC 1.1.1.86). Catalysed by ketol-acid reductoisomerase: V469_22450.
Step 9: (R)-2,3-Dihydroxy-3-methylpentanoate => (S)-3-Methyl-2-oxopentanoic acid. (R)-2,3-Dihydroxy-3-methylpentanoate <=> (S)-3-Methyl-2-oxopentanoic acid + H2O (R05070, EC 4.2.1.9). Catalysed by dihydroxy-acid dehydratase: V469_00615.
Step 10: (S)-3-Methyl-2-oxopentanoic acid <=> L-Isoleucine. L-Isoleucine + 2-Oxoglutarate <=> (S)-3-Methyl-2-oxopentanoic acid + L-Glutamate (R02199, EC 2.6.1.42). Catalysed by branched-chain amino acid aminotransferase: V469_00610.

## Citrate cycle, first carbon oxidation, oxaloacetate => 2-oxoglutarate (module M00010, complete in this genome)
Step 1: Oxaloacetate + Acetyl-CoA => Citrate. Citrate + CoA <=> Acetyl-CoA + H2O + Oxaloacetate (R00351, EC 2.3.3.1, 2.3.3.5). Catalysed by citrate synthase: gltA (V469_12710); 2-methylcitrate synthase: V469_11450.
Step 2: Citrate => Isocitrate. Citrate <=> cis-Aconitate + H2O (R01325, EC 4.2.1.3). Catalysed by aconitate hydratase 2 / 2-methylisocitrate dehydratase: V469_02180. Then: Isocitrate <=> cis-Aconitate + H2O (R01900, EC 4.2.1.3). Catalysed by aconitate hydratase 2 / 2-methylisocitrate dehydratase: V469_02180. Alternatively: Citrate <=> Isocitrate (R01324, EC 4.2.1.3). Catalysed by aconitate hydratase 2 / 2-methylisocitrate dehydratase: V469_02180.
Step 3: Isocitrate => 2-Oxoglutarate. Isocitrate + NADP+ <=> Oxalosuccinate + NADPH + H+ (R01899, EC 1.1.1.42). Catalysed by isocitrate dehydrogenase: V469_15505. Then: Oxalosuccinate <=> 2-Oxoglutarate + CO2 (R00268, EC 1.1.1.42). Catalysed by isocitrate dehydrogenase: V469_15505. Alternatively: Isocitrate + NADP+ <=> 2-Oxoglutarate + CO2 + NADPH + H+ (R00267, EC 1.1.1.42). Catalysed by isocitrate dehydrogenase: V469_15505. Alternatively: Isocitrate + NAD+ <=> 2-Oxoglutarate + CO2 + NADH + H+ (R00709, EC 1.1.1.41). Catalysed by isocitrate dehydrogenase (NAD+): V469_16990.

## Ornithine biosynthesis, glutamate => ornithine (module M00028, complete in this genome)
Step 1: L-Glutamate => N-Acetyl-L-glutamate. Acetyl-CoA + L-Glutamate <=> CoA + N-Acetyl-L-glutamate (R00259, EC 2.3.1.1). Catalysed by amino-acid N-acetyltransferase: V469_08950.
Step 2: N-Acetyl-L-glutamate => N-Acetyl-L-glutamate 5-phosphate. ATP + N-Acetyl-L-glutamate <=> ADP + N-Acetyl-L-glutamate 5-phosphate (R02649, EC 2.7.2.8). Catalysed by acetylglutamate kinase: V469_20125.
Step 3: N-Acetyl-L-glutamate 5-phosphate => N-Acetyl-L-glutamate 5-semialdehyde. N-Acetyl-L-glutamate 5-semialdehyde + Orthophosphate + NADP+ <=> N-Acetyl-L-glutamate 5-phosphate + NADPH + H+ (R03443, EC 1.2.1.38). Catalysed by N-acetyl-gamma-glutamyl-phosphate reductase: V469_20130.
Step 4: N-Acetyl-L-glutamate 5-semialdehyde => N-Acetylornithine. N-Acetylornithine + 2-Oxoglutarate <=> N-Acetyl-L-glutamate 5-semialdehyde + L-Glutamate (R02283, EC 2.6.1.11). Catalysed by acetylornithine/N-succinyldiaminopimelate aminotransferase: V469_05555.
Step 5: N-Acetylornithine => L-Ornithine. N-Acetylornithine + H2O <=> Acetate + L-Ornithine (R00669, EC 3.5.1.16). Catalysed by acetylornithine deacetylase: V469_20135.

## Leucine biosynthesis, 2-oxoisovalerate => 2-oxoisocaproate (module M00432, complete in this genome)
Step 1: 3-Methyl-2-oxobutanoic acid + Acetyl-CoA => alpha-Isopropylmalate. alpha-Isopropylmalate + CoA <=> Acetyl-CoA + 3-Methyl-2-oxobutanoic acid + H2O (R01213, EC 2.3.3.13). Catalysed by 2-isopropylmalate synthase: V469_08160, V469_18620.
Step 2: alpha-Isopropylmalate => (2R,3S)-3-Isopropylmalate. alpha-Isopropylmalate <=> 2-Isopropylmaleate + H2O (R03968, EC 4.2.1.33). Catalysed by 3-isopropylmalate/(R)-2-methylmalate dehydratase large subunit: V469_18630; 3-isopropylmalate/(R)-2-methylmalate dehydratase small subunit: leuD (V469_18635). Then: (2R,3S)-3-Isopropylmalate <=> 2-Isopropylmaleate + H2O (R04001, EC 4.2.1.33). Catalysed by 3-isopropylmalate/(R)-2-methylmalate dehydratase large subunit: V469_18630; 3-isopropylmalate/(R)-2-methylmalate dehydratase small subunit: leuD.
Step 3: (2R,3S)-3-Isopropylmalate => 4-Methyl-2-oxopentanoate. (2R,3S)-3-Isopropylmalate + NAD+ <=> (2S)-2-Isopropyl-3-oxosuccinate + NADH + H+ (R04426, EC 1.1.1.85). Catalysed by 3-isopropylmalate dehydrogenase: V469_18625. Then: 4-Methyl-2-oxopentanoate + CO2 <=> (2S)-2-Isopropyl-3-oxosuccinate (R01652). Non-enzymatic.

## Pyruvate oxidation, pyruvate => acetyl-CoA (module M00307, complete in this genome)
Step 1: Pyruvate + Thiamin diphosphate => 2-(alpha-Hydroxyethyl)thiamine diphosphate. Pyruvate + Thiamin diphosphate <=> 2-(alpha-Hydroxyethyl)thiamine diphosphate + CO2 (R00014, EC 1.2.4.1, 2.2.1.6). Catalysed by pyruvate dehydrogenase E1 component: aceE (V469_02140); acetolactate synthase I/II/III large subunit: V469_00600, V469_17125, V469_18595; acetolactate synthase I/III small subunit: ilvH; acetolactate synthase II small subunit: V469_00605.
Step 2: 2-(alpha-Hydroxyethyl)thiamine diphosphate + Enzyme N6-(lipoyl)lysine <=> [Dihydrolipoyllysine-residue acetyltransferase] S-acetyldihydrolipoyllysine + Thiamin diphosphate (R03270, EC 1.2.4.1). Catalysed by pyruvate dehydrogenase E1 component: aceE.
Step 3: [Dihydrolipoyllysine-residue acetyltransferase] S-acetyldihydrolipoyllysine => Acetyl-CoA + Enzyme N6-(dihydrolipoyl)lysine. Acetyl-CoA + Enzyme N6-(dihydrolipoyl)lysine <=> CoA + [Dihydrolipoyllysine-residue acetyltransferase] S-acetyldihydrolipoyllysine (R02569, EC 2.3.1.12). Catalysed by pyruvate dehydrogenase E2 component (dihydrolipoyllysine-residue acetyltransferase): aceF (V469_02145).
- Alternative to steps 1-3: Pyruvate => Acetyl-CoA. Pyruvate + CoA + NAD+ <=> Acetyl-CoA + CO2 + NADH + H+ (R00209, EC 1.2.1.104). Catalysed by pyruvate dehydrogenase E1 component: aceE; dihydrolipoyl dehydrogenase: V469_02150; pyruvate dehydrogenase E2 component (dihydrolipoyllysine-residue acetyltransferase): aceF. Alternatively: 2 Reduced ferredoxin + Acetyl-CoA + CO2 + 2 H+ <=> 2 Oxidized ferredoxin + Pyruvate + CoA (R01196, EC 1.2.7.1). Catalysed by pyruvate-ferredoxin/flavodoxin oxidoreductase: V469_05585, V469_14945. Alternatively: Pyruvate + CoA + Oxidized flavodoxin <=> Acetyl-CoA + CO2 + Reduced flavodoxin (R10866, EC 1.2.8.1). Catalysed by pyruvate-ferredoxin/flavodoxin oxidoreductase: V469_05585, V469_14945.
Step 4: Enzyme N6-(dihydrolipoyl)lysine => Enzyme N6-(lipoyl)lysine. Enzyme N6-(dihydrolipoyl)lysine + NAD+ <=> Enzyme N6-(lipoyl)lysine + NADH + H+ (R07618, EC 1.8.1.4). Catalysed by dihydrolipoyl dehydrogenase: V469_02150.

## Isoleucine biosynthesis, pyruvate => 2-oxobutanoate (module M00535, partly present)
Step 1: Pyruvate => (R)-2-Methylmalate. Reaction R07399. No gene is listed for this step.
Step 2: (R)-2-Methylmalate => 2-Methylmaleate. (R)-2-Methylmalate <=> 2-Methylmaleate + H2O (R03896, EC 4.2.1.35). Catalysed by 3-isopropylmalate/(R)-2-methylmalate dehydratase large subunit: V469_18630; 3-isopropylmalate/(R)-2-methylmalate dehydratase small subunit: leuD.
Step 3: 2-Methylmaleate => D-erythro-3-Methylmalate. 2-Methylmaleate + H2O <=> D-erythro-3-Methylmalate (R03898, EC 4.2.1.35). Catalysed by 3-isopropylmalate/(R)-2-methylmalate dehydratase large subunit: V469_18630; 3-isopropylmalate/(R)-2-methylmalate dehydratase small subunit: leuD.
Step 4: D-erythro-3-Methylmalate => 2-Oxobutanoate. 2-Oxobutanoate + CO2 + NADH + H+ <=> D-erythro-3-Methylmalate + NAD+ (R00994, EC 1.1.1.85). Catalysed by 3-isopropylmalate dehydrogenase: V469_18625.

## Further reactions
- L-Aspartate => 4-Phospho-L-aspartate. ATP + L-Aspartate <=> ADP + 4-Phospho-L-aspartate (R00480, EC 2.7.2.4). Catalysed by aspartate kinase: V469_02905, V469_08945.
- 4-Phospho-L-aspartate => L-Aspartate 4-semialdehyde. L-Aspartate 4-semialdehyde + Orthophosphate + NADP+ <=> 4-Phospho-L-aspartate + NADPH + H+ (R02291, EC 1.2.1.11). Catalysed by aspartate-semialdehyde dehydrogenase: V469_08380, V469_12595.
- 2-Oxoglutarate <=> L-Glutamate. L-Alanine + 2-Oxoglutarate <=> Pyruvate + L-Glutamate (R00258, EC 2.6.1.2). Catalysed by alanine-synthesizing transaminase: V469_08655.
- Links 2-Oxoglutarate + L-Phenylalanine and L-Glutamate + Phenylpyruvate. L-Phenylalanine + 2-Oxoglutarate <=> Phenylpyruvate + L-Glutamate (R00694, EC 2.6.1.1). Catalysed by aspartate aminotransferase: V469_07585.
- Links 2-Oxoglutarate + L-Tyrosine and L-Glutamate + 3-(4-Hydroxyphenyl)pyruvate. L-Tyrosine + 2-Oxoglutarate <=> 3-(4-Hydroxyphenyl)pyruvate + L-Glutamate (R00734, EC 2.6.1.1). Catalysed by aspartate aminotransferase: V469_07585.
- 2-Oxoglutarate => Succinyl-CoA. 2-Oxoglutarate + CoA + NAD+ <=> Succinyl-CoA + CO2 + NADH + H+ (R08549, EC 1.2.1.105). Catalysed by 2-oxoglutarate dehydrogenase E1 component: V469_12685; dihydrolipoyl dehydrogenase: V469_02150; 2-oxoglutarate dehydrogenase E2 component (dihydrolipoamide succinyltransferase): V469_12680.
- 2-Oxoadipate => Glutaryl-CoA. 2-Oxoadipate + CoA + NAD+ <=> Glutaryl-CoA + CO2 + NADH + H+ (R01933, EC 1.2.1.-). Catalysed by dihydrolipoyl dehydrogenase: V469_02150; 2-oxoglutarate dehydrogenase E2 component (dihydrolipoamide succinyltransferase): V469_12680.
- 2-Oxoadipate <=> L-2-Aminoadipate. L-2-Aminoadipate + 2-Oxoglutarate <=> 2-Oxoadipate + L-Glutamate (R01939, EC 2.6.1.39). Catalysed by 2-aminoadipate transaminase: V469_04075.
- (S)-2-Acetolactate => (R)-Acetoin. (S)-2-Acetolactate <=> (R)-Acetoin + CO2 (R02948, EC 4.1.1.5). Catalysed by acetolactate decarboxylase: V469_17130.
- 3-Methyl-2-oxobutanoic acid => 2-Methylpropanoyl-CoA. 3-Methyl-2-oxobutanoic acid + CoA + NAD+ <=> 2-Methylpropanoyl-CoA + CO2 + NADH + H+ (R01210, EC 1.2.1.25). Catalysed by 2-oxoisovalerate dehydrogenase E1 component subunit alpha: V469_07155; 2-oxoisovalerate dehydrogenase E1 component subunit beta: V469_07160; dihydrolipoyl dehydrogenase: V469_02150; 2-oxoisovalerate dehydrogenase E2 component (dihydrolipoyl transacylase): V469_07165.
- 2-Oxobutanoate <=> (S)-2-Aminobutanoate. (S)-2-Aminobutanoate + 2-Oxoglutarate <=> 2-Oxobutanoate + L-Glutamate (R10991, EC 2.6.1.42). Catalysed by branched-chain amino acid aminotransferase: V469_00610.
- (S)-3-Methyl-2-oxopentanoic acid => (S)-2-Methylbutanoyl-CoA. (S)-3-Methyl-2-oxopentanoic acid + CoA + NAD+ <=> (S)-2-Methylbutanoyl-CoA + CO2 + NADH + H+ (R03171, EC 1.2.1.25). Catalysed by 2-oxoisovalerate dehydrogenase E1 component subunit alpha: V469_07155; 2-oxoisovalerate dehydrogenase E1 component subunit beta: V469_07160; dihydrolipoyl dehydrogenase: V469_02150; 2-oxoisovalerate dehydrogenase E2 component (dihydrolipoyl transacylase): V469_07165.
- Oxaloacetate <=> L-Aspartate. L-Aspartate + 2-Oxoglutarate <=> Oxaloacetate + L-Glutamate (R00355, EC 2.6.1.1). Catalysed by aspartate aminotransferase: V469_07585.
- alpha-Isopropylmalate => (2R,3S)-3-Isopropylmalate. (2R,3S)-3-Isopropylmalate <=> alpha-Isopropylmalate (R10170, EC 4.2.1.33). Catalysed by 3-isopropylmalate/(R)-2-methylmalate dehydratase large subunit: V469_18630; 3-isopropylmalate/(R)-2-methylmalate dehydratase small subunit: leuD.
- (2R,3S)-3-Isopropylmalate => 4-Methyl-2-oxopentanoate. (2R,3S)-3-Isopropylmalate + NAD+ <=> 4-Methyl-2-oxopentanoate + CO2 + NADH + H+ (R10052, EC 1.1.1.85). Catalysed by 3-isopropylmalate dehydrogenase: V469_18625.
- 4-Methyl-2-oxopentanoate <=> L-Leucine. L-Leucine + 2-Oxoglutarate <=> 4-Methyl-2-oxopentanoate + L-Glutamate (R01090, EC 2.6.1.42). Catalysed by branched-chain amino acid aminotransferase: V469_00610.
- 4-Methyl-2-oxopentanoate => 3-Methylbutanoyl-CoA. 4-Methyl-2-oxopentanoate + CoA + NAD+ <=> 3-Methylbutanoyl-CoA + CO2 + NADH + H+ (R01651, EC 1.2.1.25). Catalysed by 2-oxoisovalerate dehydrogenase E1 component subunit alpha: V469_07155; 2-oxoisovalerate dehydrogenase E1 component subunit beta: V469_07160; dihydrolipoyl dehydrogenase: V469_02150; 2-oxoisovalerate dehydrogenase E2 component (dihydrolipoyl transacylase): V469_07165.
- L-Alanine <=> Pyruvate. L-Alanine + Glyoxylate <=> Pyruvate + Glycine (R00369, EC 2.6.1.-). Catalysed by 2-aminoadipate transaminase: V469_04075.
- 2-(2'-Methylthio)ethylmalic acid <=> 3-(2'-Methylthio)ethylmalic acid (R08620, EC 4.2.1.170). Catalysed by 3-isopropylmalate/(R)-2-methylmalate dehydratase large subunit: V469_18630.
- Links 2-Oxo-5-methylthiopentanoic acid and Homomethionine. 2-Oxo-5-methylthiopentanoic acid + L-Amino acid <=> Homomethionine + 2-Oxo acid (R08622, EC 2.6.1.-). Catalysed by branched-chain amino acid aminotransferase: V469_00610.
- 2-(3'-Methylthio)propylmalic acid <=> 3-(3'-Methylthio)propylmalic acid (R08624, EC 4.2.1.170). Catalysed by 3-isopropylmalate/(R)-2-methylmalate dehydratase large subunit: V469_18630.
- Links 2-Oxo-6-methylthiohexanoic acid and Dihomomethionine. 2-Oxo-6-methylthiohexanoic acid + L-Amino acid <=> Dihomomethionine + 2-Oxo acid (R08626, EC 2.6.1.-). Catalysed by branched-chain amino acid aminotransferase: V469_00610.
- 2-(4'-Methylthio)butylmalic acid <=> 3-(4'-Methylthio)butylmalic acid (R08628, EC 4.2.1.170). Catalysed by 3-isopropylmalate/(R)-2-methylmalate dehydratase large subunit: V469_18630.
- 2-(5'-Methylthio)pentylmalic acid <=> 3-(5'-Methylthio)pentylmalic acid (R08634, EC 4.2.1.170). Catalysed by 3-isopropylmalate/(R)-2-methylmalate dehydratase large subunit: V469_18630.
- 2-(6'-Methylthio)hexylmalic acid <=> 3-(6'-Methylthio)hexylmalic acid (R08641, EC 4.2.1.170). Catalysed by 3-isopropylmalate/(R)-2-methylmalate dehydratase large subunit: V469_18630.
- 2-(7'-Methylthio)heptylmalic acid <=> 3-(7'-Methylthio)heptylmalic acid (R08645, EC 4.2.1.170). Catalysed by 3-isopropylmalate/(R)-2-methylmalate dehydratase large subunit: V469_18630.

## Modules complete in this genome
- Valine/isoleucine biosynthesis, pyruvate => valine / 2-oxobutanoate => isoleucine (M00019)
- Ornithine biosynthesis, glutamate => ornithine (M00028)
- Citrate cycle, first carbon oxidation, oxaloacetate => 2-oxoglutarate (M00010)
- Citrate cycle, second carbon oxidation, 2-oxoglutarate => oxaloacetate (M00011)
- Leucine biosynthesis, 2-oxoisovalerate => 2-oxoisocaproate (M00432)
- Pyruvate oxidation, pyruvate => acetyl-CoA (M00307)
